One subsystem of C_beijerinckii_791 (DriesClose/Validation-PaRMMoSaHN), a genome-scale metabolic model of an organism or community that the file does not name: 3 reactions and 4 genes.

1. 3-oxoadipate:NAD+ oxidoreductase, EC 1.3.1.32
   H+ + NADH + Maleylacetate -> NAD + 3-Oxoadipate  (cytosol)
   Genes: HFBJIN_04055 or HFBJIN_11770 or HFBJIN_13430 or HFBJIN_25270

2. 3-oxoadipate:NADP+ oxidoreductase, EC 1.3.1.32
   H+ + NADPH + Maleylacetate -> NADP + 3-Oxoadipate  (cytosol)
   Genes: HFBJIN_04055 or HFBJIN_11770 or HFBJIN_13430 or HFBJIN_25270

3. maleylacetate reductase, EC 1.3.1.32
   H+ + NADH + 5-Methylmaleylacetate -> NAD + 2-Methyl-3-oxoadipate  (cytosol)
   Genes: HFBJIN_04055 or HFBJIN_11770 or HFBJIN_13430 or HFBJIN_25270

Subsystem: gamma-resorcylate degradation I